A KEGG organism pathway
Organism: Parabacteroides sp. CT06 (Prokaryotes > Bacteria > Bacteroidota > Parabacteroides)
Genes are placed on KEGG's reference pathway by orthology. The organism may not use every step.

Reactions:
  2-Carboxy-2,5-dihydro-5-oxofuran-2-acetate => 2-Oxo-2,3-dihydrofuran-5-acetate. 2-Carboxy-2,5-dihydro-5-oxofuran-2-acetate <=> 2-Oxo-2,3-dihydrofuran-5-acetate + CO2 (R03470, EC 4.1.1.44). Catalysed by 4-carboxymuconolactone decarboxylase: CI960_07510.
  epsilon-Caprolactone => 6-Hydroxyhexanoic acid. epsilon-Caprolactone + H2O <=> 6-Hydroxyhexanoic acid (R03751, EC 3.1.1.17). Catalysed by gluconolactonase: CI960_19525.

This pathway is Degradation of aromatic compounds - Parabacteroides sp. CT06.
KEGG pathway parc01220
Class: Pathway map

Microorganisms are known to be capable of degrading diverse chemical substances including man-made chemicals in the environment that are mostly aromatic compounds. This diagram illustrates combination patterns of reaction modules for biodegradation of aromatic compounds, consisting of three main types of ring dihydroxylation modules, followed by meta- or ortho-cleavage modules, together with an optional preprocessing module for converting methyl group to carboxyl group on the aromatic ring.
